Organism: Saccharomyces cerevisiae S288C
Source: YMDB

## Reactions of these enzymes among the pathway's metabolites
1. PA(12:0/14:0) + Hydrogen Ion + Cytidine triphosphate => Pyrophosphate + CDP-DG(12:0/14:0); enzyme: Phosphatidate cytidylyltransferase (CDS1), Phosphatidate cytidylyltransferase, mitochondrial (TAM41)
2. CDP-DG(12:0/14:0) + Glycerol 3-phosphate => PGP(16:0/16:0) + Hydrogen Ion + Cytidine monophosphate; enzyme: CDP-diacylglycerol--glycerol-3-phosphate 3-phosphatidyltransferase (PGS1)
3. PGP(16:0/16:0) + water => phosphate + PG(16:0/16:0); enzyme: Phosphatidylglycerophosphatase GEP4, mitochondrial (GEP4)
4. PG(16:0/16:0) + CDP-DG(14:0/24:0) => Cytidine monophosphate + Hydrogen Ion + CL(12:0/14:0/14:0/24:0); enzyme: Cardiolipin synthase (CRD1)
5. CL(12:0/14:0/14:0/24:0) => 1-MLCL(0:0/14:0/14:0/24:0); enzyme: Cld1p (N1P9W4)
6. 2-MLCL(14:0/14:0/24:0/0:0) => CL(12:0/14:0/14:0/24:0); enzyme: Taz1p (N1NWI7)

## Proteins
Probable 1-acyl-sn-glycerol-3-phosphate acyltransferase (SLC1, YDL052C, P33333); Glycerol-3-phosphate O-acyltransferase 1 (GPT1, YBL011W, P32784); Glycerol-3-phosphate O-acyltransferase 2 (GPT2, YKR067W, P36148); Lysophospholipid acyltransferase (ALE1, YOR175C, Q08548); CDP-diacylglycerol--glycerol-3-phosphate 3-phosphatidyltransferase (PGS1, YCL004W, P25578); Phosphatidate cytidylyltransferase (CDS1, YBR029C, P38221); Cardiolipin synthase (CRD1, YDL142C, Q07560); Lipase 5 (TGL5, YOR081C, Q12043); Lipase 4 (TGL4, YKR089C, P36165); Phosphatidylglycerophosphatase GEP4, mitochondrial (GEP4, YHR100C, P38812); Taz1p (N1NWI7); Cld1p (N1P9W4); Mitochondrial distribution and morphology protein 35 (MDM35, YKL053C-A, O60200); Mitochondrial distribution and morphology protein 10 (MDM10, YAL010C, P18409); Maintenance of mitochondrial morphology protein 1 (MMM1, YLL006W, P41800); Mitochondrial distribution and morphology protein 34 (MDM34, YGL219C, P53083); Phosphatidate cytidylyltransferase, mitochondrial (TAM41, YGR046W, P53230); Protein UPS1, mitochondrial (UPS1, YLR193C, Q05776); Lysophosphatidic acid:oleoyl-CoA acyltransferase 1 (LOA1, YPR139C, Q06508); Mitochondrial distribution and morphology protein 12 (MDM12, YOL009C, Q92328)

## Metabolites
Coenzyme A; Glycerol 3-phosphate; Pyrophosphate; LPA(16:0/0:0); Cytidine triphosphate; Palmityl-CoA; Dihydroxyacetone phosphate; Cytidine monophosphate; NADPH; NADP; hexadec-2-enoyl-CoA; palmitoyl-CoA; hydron; water; phosphate; PA(16:0/16:1(9Z)); CL(12:0/14:0/14:0/24:0); 1-MLCL(0:0/14:0/14:0/24:0); 2-MLCL(14:0/14:0/24:0/0:0); CDP-DG(12:0/14:0); CDP-DG(14:0/24:0); PA(12:0/14:0); PGP(16:0/16:0); PG(16:0/16:0); Glycerone phosphate

Pathway: Cardiolipin Biosynthesis CL(12:0/14:0/14:0/24:0) (PW006125)